Primary immunodeficiency - Canis lupus dingo (dingo)
KEGG pathway clud05340
Organism: Canis lupus dingo (dingo) (Eukaryotes > Animals > Mammals > Carnivora)
Projected from a reference pathway through KEGG orthologs, so not all of it need apply to this organism.
Class: Human Diseases > Immune disease

[Genes]
- ADA (112673996): adenosine deaminase isoform X3 [K01488; EC 3.5.4.4]
- CD40 (112674058): tumor necrosis factor receptor superfamily member 5 isoform X1 [K03160]
- CD40LG (112668490): CD40 ligand isoform X1 [K03161]
- 112659845: LOW QUALITY PROTEIN: uracil-DNA glycosylase-like [K03648; EC 3.2.2.27]
- UNG (112676717): uracil-DNA glycosylase [K03648; EC 3.2.2.27]
- IL2RG (112671816): cytokine receptor common subunit gamma isoform X1 [K05070]
- IL7R (112652729): interleukin-7 receptor subunit alpha isoform X1 [K05072]
- TNFRSF13B (112647227): tumor necrosis factor receptor superfamily member 13B isoform X1 [K05150]
- TNFRSF13C (112666847): tumor necrosis factor receptor superfamily member 13C [K05151]
- TAP1 (112641381): antigen peptide transporter 1 isoform X1 [K05653; EC 7.4.2.14]
- 112641380: antigen peptide transporter 2 isoform X4 [K05654; EC 7.4.2.14]
- LCK (112660139): tyrosine-protein kinase Lck [K05856; EC 2.7.10.2]
- 112671248: T-cell surface glycoprotein CD3 delta chain [K06450]
- 112671249: T-cell surface glycoprotein CD3 epsilon chain [K06451]
- CD4 (112675354): T-cell surface glycoprotein CD4 isoform X2 [K06454]
- CD8A (112664347): T-cell surface glycoprotein CD8 alpha chain [K06458]
- CD8B (112664349): T-cell surface glycoprotein CD8 beta chain [K06459]
- CD19 (112640024): B-lymphocyte antigen CD19 isoform X1 [K06465]
- PTPRC (112648273): receptor-type tyrosine-protein phosphatase C isoform X1 [K06478; EC 3.1.3.48]
- CD79A (112645408): CD79A antigen [K06506]
- 125753748: immunoglobulin lambda-like polypeptide 1 [K06554]
- ICOS (112656660): inducible T-cell co-stimulator [K06713]
- 125755517: immunoglobulin gamma-1 heavy chain-like [K06856]
- IKBKG (112668352): NF-kappa-B essential modulator isoform X6 [K07210]
- 112670773: tyrosine-protein kinase ZAP-70 [K07360; EC 2.7.10.2]
- BTK (112649417): tyrosine-protein kinase BTK isoform X2 [K07370; EC 2.7.10.2]
- BLNK (112672115): B-cell linker protein [K07371]
- CIITA (112640376): MHC class II transactivator isoform X2 [K08060; EC 2.7.11.1]
- RFX5 (112663968): DNA-binding protein RFX5 isoform X2 [K08061]
- RFXANK (112666778): regulatory factor X-associated ankyrin-containing protein [K08062]
- RFXAP (112670174): regulatory factor X-associated protein [K08063]
- AIRE (112669208): LOW QUALITY PROTEIN: autoimmune regulator [K10603]
- RAG1 (112663497): V(D)J recombination-activating protein 1 [K10628; EC 2.3.2.27]
- DCLRE1C (112658892): protein artemis isoform X1 [K10887; EC 3.1.-.-]
- RAG2 (112663498): recombination-activating protein 2 [K10988]
- AICDA (112675321): single-stranded DNA cytosine deaminase [K10989; EC 3.5.4.38]
- JAK3 (112666727): tyrosine-protein kinase JAK3 isoform X1 [K11218; EC 2.7.10.2]
- ORAI1 (112676505): calcium release-activated calcium channel protein 1 [K16056]
